# Biosynthesis of amino acids - Klebsiella variicola At-22
KEGG pathway kva01230
Organism: Klebsiella variicola At-22 (Prokaryotes > Bacteria > Enterobacteria > Klebsiella)
Genes are placed on KEGG's reference pathway by orthology. The organism may not use every step.
Class: Pathway map

This map presents a modular architecture of the biosynthesis pathways of twenty amino acids, which may be viewed as consisting of the core part and its extensions. The core part is the KEGG module for conversion of three-carbon compounds from glyceraldehyde-3P to pyruvate, together with the pathways around serine and glycine. This KEGG module is the most conserved one in the KEGG MODULE database and is found in almost all the completely sequenced genomes. The extensions are the pathways containing the reaction modules RM001, RM033, RM032, and RM002 for biosynthesis of branched-chain amino acids (left) and basic amino acids (bottom), and the pathways for biosynthesis of histidine and aromatic amino acids (top right). It is interesting to note that the so-called essential amino acids that cannot be synthesized in human and other organisms generally appear in these extensions. Furthermore, the bottom extension of basic amino acids appears to be most divergent containing multiple pathways for lysine biosynthesis and multiple gene sets for arginine biosynthesis.

Valine/isoleucine biosynthesis, pyruvate => valine / 2-oxobutanoate => isoleucine (module M00019, complete in this genome):
Step 1: Pyruvate => (S)-2-Acetolactate. (S)-2-Acetolactate + CO2 <=> 2 Pyruvate (R00226, EC 2.2.1.6). Catalysed by acetolactate synthase I/II/III large subunit: Kvar_0030, Kvar_0981, Kvar_2213, Kvar_4300, Kvar_4961; acetolactate synthase I/III small subunit: Kvar_0031, Kvar_4299; acetolactate synthase II small subunit: Kvar_4960.
Step 2: (S)-2-Acetolactate <=> 3-Hydroxy-3-methyl-2-oxobutanoic acid (R05071, EC 1.1.1.86). Catalysed by ketol-acid reductoisomerase: Kvar_4955.
Step 3: 3-Hydroxy-3-methyl-2-oxobutanoic acid => (R)-2,3-Dihydroxy-3-methylbutanoate. (R)-2,3-Dihydroxy-3-methylbutanoate + NADP+ <=> 3-Hydroxy-3-methyl-2-oxobutanoic acid + NADPH + H+ (R04440, EC 1.1.1.86). Catalysed by ketol-acid reductoisomerase: Kvar_4955.
  Alternative to steps 2-3: (S)-2-Acetolactate => (R)-2,3-Dihydroxy-3-methylbutanoate. (R)-2,3-Dihydroxy-3-methylbutanoate + NADP+ <=> (S)-2-Acetolactate + NADPH + H+ (R04439, EC 1.1.1.86). Catalysed by ketol-acid reductoisomerase: Kvar_4955.
Step 4: (R)-2,3-Dihydroxy-3-methylbutanoate => 3-Methyl-2-oxobutanoic acid. (R)-2,3-Dihydroxy-3-methylbutanoate <=> 3-Methyl-2-oxobutanoic acid + H2O (R04441, EC 4.2.1.9). Catalysed by dihydroxy-acid dehydratase: Kvar_4958.
Step 5: 3-Methyl-2-oxobutanoic acid <=> L-Valine. L-Valine + 2-Oxoglutarate <=> 3-Methyl-2-oxobutanoic acid + L-Glutamate (R01214, EC 2.6.1.42). Catalysed by branched-chain amino acid aminotransferase: Kvar_4959.
Step 6: New starting compound: 2-Oxobutanoate => (S)-2-Aceto-2-hydroxybutanoate. Pyruvate + 2-Oxobutanoate <=> (S)-2-Aceto-2-hydroxybutanoate + CO2 (R08648, EC 2.2.1.6). Catalysed by acetolactate synthase I/II/III large subunit: Kvar_0030, Kvar_0981, Kvar_2213, Kvar_4300, Kvar_4961; acetolactate synthase I/III small subunit: Kvar_0031, Kvar_4299; acetolactate synthase II small subunit: Kvar_4960.
Step 7: (S)-2-Aceto-2-hydroxybutanoate <=> (R)-3-Hydroxy-3-methyl-2-oxopentanoate (R05069, EC 1.1.1.86). Catalysed by ketol-acid reductoisomerase: Kvar_4955.
Step 8: (R)-3-Hydroxy-3-methyl-2-oxopentanoate => (R)-2,3-Dihydroxy-3-methylpentanoate. (R)-2,3-Dihydroxy-3-methylpentanoate + NADP+ <=> (R)-3-Hydroxy-3-methyl-2-oxopentanoate + NADPH + H+ (R05068, EC 1.1.1.86). Catalysed by ketol-acid reductoisomerase: Kvar_4955.
Step 9: (R)-2,3-Dihydroxy-3-methylpentanoate => (S)-3-Methyl-2-oxopentanoic acid. (R)-2,3-Dihydroxy-3-methylpentanoate <=> (S)-3-Methyl-2-oxopentanoic acid + H2O (R05070, EC 4.2.1.9). Catalysed by dihydroxy-acid dehydratase: Kvar_4958.
Step 10: (S)-3-Methyl-2-oxopentanoic acid <=> L-Isoleucine. L-Isoleucine + 2-Oxoglutarate <=> (S)-3-Methyl-2-oxopentanoic acid + L-Glutamate (R02199, EC 2.6.1.42). Catalysed by branched-chain amino acid aminotransferase: Kvar_4959.

Lysine biosynthesis, succinyl-DAP pathway, aspartate => lysine (module M00016, complete in this genome):
Step 1: L-Aspartate => 4-Phospho-L-aspartate. ATP + L-Aspartate <=> ADP + 4-Phospho-L-aspartate (R00480, EC 2.7.2.4). Catalysed by aspartate kinase: Kvar_4832; bifunctional aspartokinase / homoserine dehydrogenase 1: Kvar_4392; bifunctional aspartokinase / homoserine dehydrogenase 2: Kvar_4984.
Step 2: 4-Phospho-L-aspartate => L-Aspartate 4-semialdehyde. L-Aspartate 4-semialdehyde + Orthophosphate + NADP+ <=> 4-Phospho-L-aspartate + NADPH + H+ (R02291, EC 1.2.1.11). Catalysed by aspartate-semialdehyde dehydrogenase: Kvar_0301, Kvar_2539.
Step 3: L-Aspartate 4-semialdehyde => (2S,4S)-4-Hydroxy-2,3,4,5-tetrahydrodipicolinate. L-Aspartate 4-semialdehyde + Pyruvate <=> (2S,4S)-4-Hydroxy-2,3,4,5-tetrahydrodipicolinate + H2O (R10147, EC 4.3.3.7). Catalysed by 4-hydroxy-tetrahydrodipicolinate synthase: Kvar_1242, Kvar_1699, Kvar_2707, Kvar_3160, Kvar_4637.
Step 4: (2S,4S)-4-Hydroxy-2,3,4,5-tetrahydrodipicolinate => 2,3,4,5-Tetrahydrodipicolinate. 2,3,4,5-Tetrahydrodipicolinate + NAD+ + H2O <=> (2S,4S)-4-Hydroxy-2,3,4,5-tetrahydrodipicolinate + NADH + H+ (R04198, EC 1.17.1.8). Catalysed by 4-hydroxy-tetrahydrodipicolinate reductase: Kvar_4350. Alternatively: 2,3,4,5-Tetrahydrodipicolinate + NADP+ + H2O <=> (2S,4S)-4-Hydroxy-2,3,4,5-tetrahydrodipicolinate + NADPH + H+ (R04199, EC 1.17.1.8). Catalysed by 4-hydroxy-tetrahydrodipicolinate reductase: Kvar_4350.
Step 5: 2,3,4,5-Tetrahydrodipicolinate => N-Succinyl-2-L-amino-6-oxoheptanedioate. Succinyl-CoA + 2,3,4,5-Tetrahydrodipicolinate + H2O <=> CoA + N-Succinyl-2-L-amino-6-oxoheptanedioate (R04365, EC 2.3.1.117). Catalysed by 2,3,4,5-tetrahydropyridine-2,6-dicarboxylate N-succinyltransferase: Kvar_4202.
Step 6: N-Succinyl-2-L-amino-6-oxoheptanedioate => N-Succinyl-LL-2,6-diaminoheptanedioate. N-Succinyl-LL-2,6-diaminoheptanedioate + 2-Oxoglutarate <=> N-Succinyl-2-L-amino-6-oxoheptanedioate + L-Glutamate (R04475, EC 2.6.1.17). Catalysed by acetylornithine/N-succinyldiaminopimelate aminotransferase: Kvar_0356.
Step 7: N-Succinyl-LL-2,6-diaminoheptanedioate => LL-2,6-Diaminoheptanedioate. N-Succinyl-LL-2,6-diaminoheptanedioate + H2O <=> Succinate + LL-2,6-Diaminoheptanedioate (R02734, EC 3.5.1.18). Catalysed by succinyl-diaminopimelate desuccinylase: Kvar_1250, Kvar_2599.
Step 8: LL-2,6-Diaminoheptanedioate <=> meso-2,6-Diaminoheptanedioate (R02735, EC 5.1.1.7). Catalysed by diaminopimelate epimerase: Kvar_2401, Kvar_4924.
Step 9: meso-2,6-Diaminoheptanedioate => L-Lysine. meso-2,6-Diaminoheptanedioate <=> L-Lysine + CO2 (R00451, EC 4.1.1.20). Catalysed by diaminopimelate decarboxylase: Kvar_0818.

Methionine biosynthesis, aspartate => homoserine => methionine (module M00017, complete in this genome):
Step 1: L-Aspartate => 4-Phospho-L-aspartate. Reaction R00480 (Kvar_4832, Kvar_4392, Kvar_4984), as in step 1 of module M00016.
Step 2: 4-Phospho-L-aspartate => L-Aspartate 4-semialdehyde. Reaction R02291 (Kvar_0301, Kvar_2539), as in step 2 of module M00016.
Step 3: L-Aspartate 4-semialdehyde => L-Homoserine. L-Homoserine + NAD+ <=> L-Aspartate 4-semialdehyde + NADH + H+ (R01773, EC 1.1.1.3). Catalysed by bifunctional aspartokinase / homoserine dehydrogenase 1: Kvar_4392; bifunctional aspartokinase / homoserine dehydrogenase 2: Kvar_4984. Alternatively: L-Homoserine + NADP+ <=> L-Aspartate 4-semialdehyde + NADPH + H+ (R01775, EC 1.1.1.3). Catalysed by bifunctional aspartokinase / homoserine dehydrogenase 1: Kvar_4392; bifunctional aspartokinase / homoserine dehydrogenase 2: Kvar_4984.
Step 4: L-Homoserine => O-Succinyl-L-homoserine. Succinyl-CoA + L-Homoserine <=> CoA + O-Succinyl-L-homoserine (R01777, EC 2.3.1.46). Catalysed by homoserine O-succinyltransferase/O-acetyltransferase: Kvar_4852.
Step 5: O-Succinyl-L-homoserine => L-Cystathionine. O-Succinyl-L-homoserine + L-Cysteine <=> L-Cystathionine + Succinate (R03260, EC 2.5.1.48). Catalysed by cystathionine gamma-synthase: Kvar_4985.
Step 6: From the product of step 3: L-Homoserine => O-Phospho-L-homoserine. ATP + L-Homoserine <=> ADP + O-Phospho-L-homoserine (R01771, EC 2.7.1.39). Catalysed by homoserine kinase: Kvar_4391.
Step 7: O-Phospho-L-homoserine => L-Cystathionine. Reaction R13363. No gene is listed for this step.
Step 8: L-Cystathionine => L-Homocysteine. L-Cystathionine + H2O <=> L-Homocysteine + Ammonia + Pyruvate (R01286, EC 4.4.1.13). Catalysed by cysteine-S-conjugate beta-lyase: Kvar_0667; cysteine-S-conjugate beta-lyase: Kvar_2848.
Step 9: L-Homocysteine => L-Methionine. 5-Methyltetrahydrofolate + L-Homocysteine <=> Tetrahydrofolate + L-Methionine (R00946, EC 2.1.1.13). Catalysed by 5-methyltetrahydrofolate--homocysteine methyltransferase: Kvar_4847. Alternatively: 5-Methyltetrahydropteroyltri-L-glutamate + L-Homocysteine <=> Tetrahydropteroyltri-L-glutamate + L-Methionine (R04405, EC 2.1.1.14). Catalysed by 5-methyltetrahydropteroyltriglutamate--homocysteine methyltransferase: Kvar_2038, Kvar_4907.

Histidine biosynthesis, PRPP => histidine (module M00026, complete in this genome):
Step 1: 5-Phospho-alpha-D-ribose 1-diphosphate => 1-(5-Phospho-D-ribosyl)-ATP. 1-(5-Phospho-D-ribosyl)-ATP + Diphosphate <=> ATP + 5-Phospho-alpha-D-ribose 1-diphosphate (R01071, EC 2.4.2.17). Catalysed by ATP phosphoribosyltransferase: Kvar_1580.
Step 2: 1-(5-Phospho-D-ribosyl)-ATP => Phosphoribosyl-AMP. 1-(5-Phospho-D-ribosyl)-ATP + H2O <=> Phosphoribosyl-AMP + Diphosphate (R04035, EC 3.6.1.31). Catalysed by phosphoribosyl-AMP cyclohydrolase / phosphoribosyl-ATP pyrophosphohydrolase: Kvar_1573.
Step 3: Phosphoribosyl-AMP => 5-(5-Phospho-D-ribosylaminoformimino)-1-(5-phosphoribosyl)-imidazole-4-carboxamide. Phosphoribosyl-AMP + H2O <=> 5-(5-Phospho-D-ribosylaminoformimino)-1-(5-phosphoribosyl)-imidazole-4-carboxamide (R04037, EC 3.5.4.19). Catalysed by phosphoribosyl-AMP cyclohydrolase / phosphoribosyl-ATP pyrophosphohydrolase: Kvar_1573.
Step 4: 5-(5-Phospho-D-ribosylaminoformimino)-1-(5-phosphoribosyl)-imidazole-4-carboxamide <=> N-(5'-Phospho-D-1'-ribulosylformimino)-5-amino-1-(5''-phospho-D-ribosyl)-4-imidazolecarboxamide (R04640, EC 5.3.1.16). Catalysed by phosphoribosylformimino-5-aminoimidazole carboxamide ribotide isomerase: Kvar_1575.
Step 5: N-(5'-Phospho-D-1'-ribulosylformimino)-5-amino-1-(5''-phospho-D-ribosyl)-4-imidazolecarboxamide => D-erythro-1-(Imidazol-4-yl)glycerol 3-phosphate. N-(5'-Phospho-D-1'-ribulosylformimino)-5-amino-1-(5''-phospho-D-ribosyl)-4-imidazolecarboxamide + L-Glutamine <=> D-erythro-1-(Imidazol-4-yl)glycerol 3-phosphate + 1-(5'-Phosphoribosyl)-5-amino-4-imidazolecarboxamide + L-Glutamate (R04558, EC 4.3.2.10). Catalysed by imidazole glycerol-phosphate synthase subunit HisF: Kvar_1574; imidazole glycerol-phosphate synthase subunit HisH: Kvar_1576.
Step 6: D-erythro-1-(Imidazol-4-yl)glycerol 3-phosphate => 3-(Imidazol-4-yl)-2-oxopropyl phosphate. D-erythro-1-(Imidazol-4-yl)glycerol 3-phosphate <=> 3-(Imidazol-4-yl)-2-oxopropyl phosphate + H2O (R03457, EC 4.2.1.19). Catalysed by imidazoleglycerol-phosphate dehydratase / histidinol-phosphatase: Kvar_1577.
Step 7: 3-(Imidazol-4-yl)-2-oxopropyl phosphate => L-Histidinol phosphate. L-Histidinol phosphate + 2-Oxoglutarate <=> 3-(Imidazol-4-yl)-2-oxopropyl phosphate + L-Glutamate (R03243, EC 2.6.1.9). Catalysed by histidinol-phosphate aminotransferase: Kvar_1578.
Step 8: L-Histidinol phosphate => L-Histidinol. L-Histidinol phosphate + H2O <=> L-Histidinol + Orthophosphate (R03013, EC 3.1.3.15). Catalysed by imidazoleglycerol-phosphate dehydratase / histidinol-phosphatase: Kvar_1577.
Step 9: L-Histidinol => L-Histidinal. L-Histidinol + NAD+ <=> L-Histidinal + NADH + H+ (R03012, EC 1.1.1.23). Catalysed by histidinol dehydrogenase: Kvar_1579.
Step 10: L-Histidinal => L-Histidine. L-Histidinal + H2O + NAD+ <=> L-Histidine + NADH + H+ (R01163, EC 1.1.1.23). Catalysed by histidinol dehydrogenase: Kvar_1579.

Shikimate pathway, phosphoenolpyruvate + erythrose-4P => chorismate (module M00022, complete in this genome):
Step 1: Phosphoenolpyruvate + D-Erythrose 4-phosphate => 2-Dehydro-3-deoxy-D-arabino-heptonate 7-phosphate. Phosphoenolpyruvate + D-Erythrose 4-phosphate + H2O <=> 2-Dehydro-3-deoxy-D-arabino-heptonate 7-phosphate + Orthophosphate (R01826, EC 2.5.1.54). Catalysed by 3-deoxy-7-phosphoheptulonate synthase: Kvar_1143, Kvar_2029, Kvar_3619.
Step 2: 2-Dehydro-3-deoxy-D-arabino-heptonate 7-phosphate => 3-Dehydroquinate. 2-Dehydro-3-deoxy-D-arabino-heptonate 7-phosphate <=> 3-Dehydroquinate + Orthophosphate (R03083, EC 4.2.3.4). Catalysed by 3-dehydroquinate synthase: Kvar_0341.
Step 3: 3-Dehydroquinate => 3-Dehydroshikimate. 3-Dehydroquinate <=> 3-Dehydroshikimate + H2O (R03084, EC 4.2.1.10). Catalysed by 3-dehydroquinate dehydratase I: Kvar_4310; 3-dehydroquinate dehydratase II: Kvar_0436.
Step 4: 3-Dehydroshikimate => Shikimate. Shikimate + NADP+ <=> 3-Dehydroshikimate + NADPH + H+ (R02413, EC 1.1.1.25). Catalysed by shikimate dehydrogenase: Kvar_0422, Kvar_4845.
Step 5: Shikimate => Shikimate 3-phosphate. ATP + Shikimate <=> ADP + Shikimate 3-phosphate (R02412, EC 2.7.1.71). Catalysed by shikimate kinase: Kvar_0340, Kvar_4049.
Step 6: Shikimate 3-phosphate => 5-O-(1-Carboxyvinyl)-3-phosphoshikimate. Phosphoenolpyruvate + Shikimate 3-phosphate <=> Orthophosphate + 5-O-(1-Carboxyvinyl)-3-phosphoshikimate (R03460, EC 2.5.1.19). Catalysed by 3-phosphoshikimate 1-carboxyvinyltransferase: Kvar_3440.
Step 7: 5-O-(1-Carboxyvinyl)-3-phosphoshikimate => Chorismate. 5-O-(1-Carboxyvinyl)-3-phosphoshikimate <=> Chorismate + Orthophosphate (R01714, EC 4.2.3.5). Catalysed by chorismate synthase: Kvar_1330.

Tryptophan biosynthesis, chorismate => tryptophan (module M00023, complete in this genome):
Step 1: Chorismate => Anthranilate. Chorismate + Ammonia <=> Anthranilate + Pyruvate + H2O (R00985, EC 4.1.3.27). Catalysed by anthranilate synthase component I: Kvar_3053; anthranilate synthase/phosphoribosyltransferase: Kvar_3054. Alternatively: Chorismate + L-Glutamine <=> Anthranilate + Pyruvate + L-Glutamate (R00986, EC 4.1.3.27). Catalysed by anthranilate synthase component I: Kvar_3053; anthranilate synthase/phosphoribosyltransferase: Kvar_3054.
Step 2: Anthranilate => N-(5-Phospho-D-ribosyl)anthranilate. N-(5-Phospho-D-ribosyl)anthranilate + Diphosphate <=> Anthranilate + 5-Phospho-alpha-D-ribose 1-diphosphate (R01073, EC 2.4.2.18). Catalysed by anthranilate synthase/phosphoribosyltransferase: Kvar_3054.
Step 3: N-(5-Phospho-D-ribosyl)anthranilate <=> 1-(2-Carboxyphenylamino)-1-deoxy-D-ribulose 5-phosphate (R03509, EC 5.3.1.24). Catalysed by indole-3-glycerol phosphate synthase / phosphoribosylanthranilate isomerase: Kvar_3055.
Step 4: 1-(2-Carboxyphenylamino)-1-deoxy-D-ribulose 5-phosphate => Indoleglycerol phosphate. 1-(2-Carboxyphenylamino)-1-deoxy-D-ribulose 5-phosphate <=> Indoleglycerol phosphate + CO2 + H2O (R03508, EC 4.1.1.48). Catalysed by indole-3-glycerol phosphate synthase / phosphoribosylanthranilate isomerase: Kvar_3055.
Step 5: Indoleglycerol phosphate => L-Tryptophan. L-Serine + Indoleglycerol phosphate <=> L-Tryptophan + D-Glyceraldehyde 3-phosphate + H2O (R02722, EC 4.2.1.20). Catalysed by tryptophan synthase alpha chain: Kvar_3057; tryptophan synthase beta chain: Kvar_3056.

Glycolysis, core module involving three-carbon compounds (module M00002, complete in this genome):
Step 1: Glycerone phosphate <=> D-Glyceraldehyde 3-phosphate. D-Glyceraldehyde 3-phosphate <=> Glycerone phosphate (R01015, EC 5.3.1.1). Catalysed by triosephosphate isomerase (TIM): Kvar_0096.
Step 2: D-Glyceraldehyde 3-phosphate <=> 3-Phospho-D-glyceroyl phosphate. D-Glyceraldehyde 3-phosphate + Orthophosphate + NAD+ <=> 3-Phospho-D-glyceroyl phosphate + NADH + H+ (R01061, EC 1.2.1.12). Catalysed by glyceraldehyde 3-phosphate dehydrogenase (phosphorylating): Kvar_2617, Kvar_2857, Kvar_3117.
Step 3: 3-Phospho-D-glyceroyl phosphate <=> 3-Phospho-D-glycerate. ATP + 3-Phospho-D-glycerate <=> ADP + 3-Phospho-D-glyceroyl phosphate (R01512, EC 2.7.2.3). Catalysed by phosphoglycerate kinase: Kvar_0713.
Step 4: 3-Phospho-D-glycerate <=> 2-Phospho-D-glycerate. 2-Phospho-D-glycerate <=> 3-Phospho-D-glycerate (R01518, EC 5.4.2.11, 5.4.2.12). Catalysed by 2,3-bisphosphoglycerate-dependent phosphoglycerate mutase: Kvar_3618; 2,3-bisphosphoglycerate-independent phosphoglycerate mutase: Kvar_0145; 2,3-bisphosphoglycerate-dependent phosphoglycerate mutase: Kvar_4401.
Step 5: 2-Phospho-D-glycerate <=> Phosphoenolpyruvate. 2-Phospho-D-glycerate <=> Phosphoenolpyruvate + H2O (R00658, EC 4.2.1.11). Catalysed by enolase 1/2/3: Kvar_0932.
Step 6: Phosphoenolpyruvate => Pyruvate. ATP + Pyruvate <=> ADP + Phosphoenolpyruvate (R00200, EC 2.7.1.40). Catalysed by pyruvate kinase: Kvar_1740, Kvar_2142.

Ornithine biosynthesis, glutamate => ornithine (module M00028, complete in this genome):
Step 1: L-Glutamate => N-Acetyl-L-glutamate. Acetyl-CoA + L-Glutamate <=> CoA + N-Acetyl-L-glutamate (R00259, EC 2.3.1.1). Catalysed by amino-acid N-acetyltransferase: Kvar_0844.
Step 2: N-Acetyl-L-glutamate => N-Acetyl-L-glutamate 5-phosphate. ATP + N-Acetyl-L-glutamate <=> ADP + N-Acetyl-L-glutamate 5-phosphate (R02649, EC 2.7.2.8). Catalysed by acetylglutamate kinase: Kvar_4973.
Step 3: N-Acetyl-L-glutamate 5-phosphate => N-Acetyl-L-glutamate 5-semialdehyde. N-Acetyl-L-glutamate 5-semialdehyde + Orthophosphate + NADP+ <=> N-Acetyl-L-glutamate 5-phosphate + NADPH + H+ (R03443, EC 1.2.1.38). Catalysed by N-acetyl-gamma-glutamyl-phosphate reductase: Kvar_4974.
Step 4: N-Acetyl-L-glutamate 5-semialdehyde => N-Acetylornithine. N-Acetylornithine + 2-Oxoglutarate <=> N-Acetyl-L-glutamate 5-semialdehyde + L-Glutamate (R02283, EC 2.6.1.11). Catalysed by acetylornithine/N-succinyldiaminopimelate aminotransferase: Kvar_0356.
Step 5: N-Acetylornithine => L-Ornithine. N-Acetylornithine + H2O <=> Acetate + L-Ornithine (R00669, EC 3.5.1.16). Catalysed by acetylornithine deacetylase: Kvar_2903, Kvar_4975.

Pentose phosphate pathway, non-oxidative phase, fructose-6P => ribose-5P (module M00007, complete in this genome):
Step 1: D-Fructose 6-phosphate + D-Glyceraldehyde 3-phosphate <=> D-Erythrose 4-phosphate + D-Xylulose 5-phosphate (R01067, EC 2.2.1.1). Catalysed by transketolase: Kvar_0711, Kvar_1256, Kvar_3253, Kvar_3552, Kvar_3553, Kvar_3768, Kvar_3769.
Step 2: D-Erythrose 4-phosphate + D-Fructose 6-phosphate <=> Sedoheptulose 7-phosphate + D-Glyceraldehyde 3-phosphate. Sedoheptulose 7-phosphate + D-Glyceraldehyde 3-phosphate <=> D-Erythrose 4-phosphate + D-Fructose 6-phosphate (R08575, EC 2.2.1.2). Catalysed by transaldolase: Kvar_1257, Kvar_3254, Kvar_4386.
Step 3: Sedoheptulose 7-phosphate + D-Glyceraldehyde 3-phosphate <=> D-Ribose 5-phosphate + D-Xylulose 5-phosphate (R01641, EC 2.2.1.1). Catalysed by transketolase: Kvar_0711, Kvar_1256, Kvar_3253, Kvar_3552, Kvar_3553, Kvar_3768, Kvar_3769.
Step 4: D-Xylulose 5-phosphate <=> D-Ribulose 5-phosphate. D-Ribulose 5-phosphate <=> D-Xylulose 5-phosphate (R01529, EC 5.1.3.1). Catalysed by ribulose-phosphate 3-epimerase: Kvar_0344.
Step 5: D-Ribulose 5-phosphate <=> D-Ribose 5-phosphate. D-Ribose 5-phosphate <=> D-Ribulose 5-phosphate (R01056, EC 5.3.1.6). Catalysed by ribose 5-phosphate isomerase A: Kvar_0719; ribose 5-phosphate isomerase B: Kvar_3255.

Serine biosynthesis, glycerate-3P => serine (module M00020, complete in this genome):
Step 1: 3-Phospho-D-glycerate <=> 3-Phosphonooxypyruvate. 3-Phospho-D-glycerate + NAD+ <=> 3-Phosphonooxypyruvate + NADH + H+ (R01513, EC 1.1.1.95). Catalysed by D-3-phosphoglycerate dehydrogenase / 2-oxoglutarate reductase: Kvar_0720, Kvar_1023, Kvar_3731.
Step 2: 3-Phosphonooxypyruvate <=> O-Phospho-L-serine. O-Phospho-L-serine + 2-Oxoglutarate <=> 3-Phosphonooxypyruvate + L-Glutamate (R04173, EC 2.6.1.52). Catalysed by phosphoserine aminotransferase: Kvar_3441.
Step 3: O-Phospho-L-serine => L-Serine. O-Phospho-L-serine + H2O <=> L-Serine + Orthophosphate (R00582, EC 3.1.3.3). Catalysed by phosphoserine phosphatase: Kvar_4408.

Phenylalanine biosynthesis, chorismate => phenylpyruvate => phenylalanine (module M00024, complete in this genome):
Step 1: Chorismate <=> Prephenate (R01715, EC 5.4.99.5). Catalysed by chorismate mutase / prephenate dehydratase: Kvar_1146; chorismate mutase / prephenate dehydrogenase: Kvar_1144.
Step 2: Prephenate => Phenylpyruvate. Prephenate <=> Phenylpyruvate + H2O + CO2 (R01373, EC 4.2.1.51, 4.2.1.91). Catalysed by cyclohexadienyl dehydratase: Kvar_1086; chorismate mutase / prephenate dehydratase: Kvar_1146.
Step 3: Phenylpyruvate => L-Phenylalanine. L-Phenylalanine + 2-Oxoglutarate <=> Phenylpyruvate + L-Glutamate (R00694, EC 2.6.1.1, 2.6.1.57, 2.6.1.9). Catalysed by aspartate aminotransferase: Kvar_1674, Kvar_3162, Kvar_4111; aspartate aminotransferase: Kvar_3421; histidinol-phosphate aminotransferase: Kvar_1578; aromatic-amino-acid transaminase: Kvar_2936, Kvar_4807.

Tyrosine biosynthesis, chorismate => HPP => tyrosine (module M00025, complete in this genome):
Step 1: Chorismate => Prephenate. Reaction R01715 (Kvar_1146, Kvar_1144), as in step 1 of module M00024.
Step 2: Prephenate => 3-(4-Hydroxyphenyl)pyruvate. Prephenate + NAD+ <=> 3-(4-Hydroxyphenyl)pyruvate + CO2 + NADH + H+ (R01728, EC 1.3.1.12). Catalysed by chorismate mutase / prephenate dehydrogenase: Kvar_1144.
Step 3: 3-(4-Hydroxyphenyl)pyruvate => L-Tyrosine. L-Tyrosine + 2-Oxoglutarate <=> 3-(4-Hydroxyphenyl)pyruvate + L-Glutamate (R00734, EC 2.6.1.1, 2.6.1.57, 2.6.1.9). Catalysed by aspartate aminotransferase: Kvar_1674, Kvar_3162, Kvar_4111; aspartate aminotransferase: Kvar_3421; histidinol-phosphate aminotransferase: Kvar_1578; aromatic-amino-acid transaminase: Kvar_2936, Kvar_4807.

Citrate cycle, first carbon oxidation, oxaloacetate => 2-oxoglutarate (module M00010, complete in this genome):
Step 1: Oxaloacetate + Acetyl-CoA => Citrate. Citrate + CoA <=> Acetyl-CoA + H2O + Oxaloacetate (R00351, EC 2.3.3.1). Catalysed by citrate synthase: Kvar_3644, Kvar_3891.
Step 2: Citrate => Isocitrate. Citrate <=> cis-Aconitate + H2O (R01325, EC 4.2.1.3). Catalysed by aconitate hydratase: Kvar_3041, Kvar_4365; aconitate hydratase 2 / 2-methylisocitrate dehydratase: Kvar_4258. Then: Isocitrate <=> cis-Aconitate + H2O (R01900, EC 4.2.1.3). Catalysed by aconitate hydratase: Kvar_3041, Kvar_4365; aconitate hydratase 2 / 2-methylisocitrate dehydratase: Kvar_4258. Alternatively: Citrate <=> Isocitrate (R01324, EC 4.2.1.3). Catalysed by aconitate hydratase: Kvar_3041, Kvar_4365; aconitate hydratase 2 / 2-methylisocitrate dehydratase: Kvar_4258.
Step 3: Isocitrate => 2-Oxoglutarate. Isocitrate + NADP+ <=> Oxalosuccinate + NADPH + H+ (R01899, EC 1.1.1.42). Catalysed by isocitrate dehydrogenase: Kvar_3235. Then: Oxalosuccinate <=> 2-Oxoglutarate + CO2 (R00268, EC 1.1.1.42). Catalysed by isocitrate dehydrogenase: Kvar_3235. Alternatively: Isocitrate + NADP+ <=> 2-Oxoglutarate + CO2 + NADPH + H+ (R00267, EC 1.1.1.42). Catalysed by isocitrate dehydrogenase: Kvar_3235.

Proline biosynthesis, glutamate => proline (module M00015, complete in this genome):
Step 1: L-Glutamate => L-Glutamyl 5-phosphate. ATP + L-Glutamate <=> ADP + L-Glutamyl 5-phosphate (R00239, EC 2.7.2.11). Catalysed by glutamate 5-kinase: Kvar_4102.
Step 2: L-Glutamyl 5-phosphate => L-Glutamate 5-semialdehyde. L-Glutamate 5-semialdehyde + Orthophosphate + NADP+ <=> L-Glutamyl 5-phosphate + NADPH + H+ (R03313, EC 1.2.1.41). Catalysed by glutamate-5-semialdehyde dehydrogenase: Kvar_4103.
Step 3: L-Glutamate 5-semialdehyde => (S)-1-Pyrroline-5-carboxylate. L-Glutamate 5-semialdehyde <=> (S)-1-Pyrroline-5-carboxylate + H2O (R03314). Non-enzymatic.
Step 4: (S)-1-Pyrroline-5-carboxylate => L-Proline. L-Proline + NADP+ <=> (S)-1-Pyrroline-5-carboxylate + NADPH + H+ (R01251, EC 1.5.1.2). Catalysed by pyrroline-5-carboxylate reductase: Kvar_1434, Kvar_4052.

Arginine biosynthesis, ornithine => arginine (module M00844, complete in this genome):
Step 1: Carbamoyl phosphate + L-Ornithine => L-Citrulline. Carbamoyl phosphate + L-Ornithine <=> Orthophosphate + L-Citrulline (R01398, EC 2.1.3.3). Catalysed by ornithine carbamoyltransferase: Kvar_4595.
Step 2: L-Citrulline + L-Aspartate => N-(L-Arginino)succinate. ATP + L-Citrulline + L-Aspartate <=> AMP + Diphosphate + N-(L-Arginino)succinate (R01954, EC 6.3.4.5). Catalysed by argininosuccinate synthase: Kvar_0518.
Step 3: N-(L-Arginino)succinate => L-Arginine + Fumarate. N-(L-Arginino)succinate <=> Fumarate + L-Arginine (R01086, EC 4.3.2.1). Catalysed by argininosuccinate lyase: Kvar_4972.

Cysteine biosynthesis, serine => cysteine (module M00021, complete in this genome):
Step 1: L-Serine => O-Acetyl-L-serine. L-Serine + Acetyl-CoA <=> O-Acetyl-L-serine + CoA (R00586, EC 2.3.1.30). Catalysed by serine O-acetyltransferase: Kvar_0150, Kvar_1651.
Step 2: O-Acetyl-L-serine + Hydrogen sulfide => L-Cysteine. O-Acetyl-L-serine + Hydrogen sulfide <=> L-Cysteine + Acetate (R00897, EC 2.5.1.47). Catalysed by cysteine synthase: Kvar_1295, Kvar_3972.

Cysteine biosynthesis, homocysteine + serine => cysteine (module M00338, complete in this genome):
Step 1: L-Serine + L-Homocysteine => L-Cystathionine. L-Serine + L-Homocysteine <=> L-Cystathionine + H2O (R01290, EC 4.2.1.22). Catalysed by cystathionine beta-synthase: Kvar_0682.
Step 2: L-Cystathionine => L-Cysteine. L-Cystathionine + H2O <=> L-Cysteine + Ammonia + 2-Oxobutanoate (R01001, EC 4.4.1.1). Catalysed by cystathionine gamma-lyase: Kvar_0681.

Cysteine biosynthesis, methionine => cysteine (module M00609, partly present):
Step 1: L-Methionine => S-Adenosyl-L-methionine. Orthophosphate + Diphosphate + S-Adenosyl-L-methionine <=> ATP + L-Methionine + H2O (R00177, EC 2.5.1.6). Catalysed by S-adenosylmethionine synthetase: Kvar_0706.
Step 2: S-Adenosyl-L-methionine => S-Adenosyl-L-homocysteine. Reaction R10404. No gene is listed for this step.
Step 3: S-Adenosyl-L-homocysteine => S-Ribosyl-L-homocysteine. S-Adenosyl-L-homocysteine + H2O <=> S-Ribosyl-L-homocysteine + Adenine (R00194, EC 3.2.2.9). Catalysed by adenosylhomocysteine nucleosidase: Kvar_4207.
Step 4: S-Ribosyl-L-homocysteine => L-Homocysteine. S-Ribosyl-L-homocysteine <=> (S)-4,5-Dihydroxypentane-2,3-dione + L-Homocysteine (R01291, EC 4.4.1.21). Catalysed by S-ribosylhomocysteine lyase: Kvar_1050.
Step 5: L-Homocysteine => L-Cystathionine. Reaction R10305. No gene is listed for this step.
Step 6: L-Cystathionine => L-Cysteine. Reaction R01001 (Kvar_0681), as in step 2 of module M00338.

Isoleucine biosynthesis, pyruvate => 2-oxobutanoate (module M00535, partly present):
Step 1: Pyruvate => (R)-2-Methylmalate. Reaction R07399. No gene is listed for this step.
Step 2: (R)-2-Methylmalate => 2-Methylmaleate. (R)-2-Methylmalate <=> 2-Methylmaleate + H2O (R03896, EC 4.2.1.35). Catalysed by 3-isopropylmalate/(R)-2-methylmalate dehydratase large subunit: Kvar_4305; 3-isopropylmalate/(R)-2-methylmalate dehydratase small subunit: Kvar_4306.
Step 3: 2-Methylmaleate => D-erythro-3-Methylmalate. 2-Methylmaleate + H2O <=> D-erythro-3-Methylmalate (R03898, EC 4.2.1.35). Catalysed by 3-isopropylmalate/(R)-2-methylmalate dehydratase large subunit: Kvar_4305; 3-isopropylmalate/(R)-2-methylmalate dehydratase small subunit: Kvar_4306.
Step 4: D-erythro-3-Methylmalate => 2-Oxobutanoate. 2-Oxobutanoate + CO2 + NADH + H+ <=> D-erythro-3-Methylmalate + NAD+ (R00994, EC 1.1.1.85). Catalysed by 3-isopropylmalate dehydrogenase: Kvar_4304.

Formaldehyde assimilation, ribulose monophosphate pathway (module M00345, partly present):
Step 1: D-Ribulose 5-phosphate + Formaldehyde <=> D-arabino-Hex-3-ulose 6-phosphate. Reaction R05338. No gene is listed for this step.
Step 2: D-arabino-Hex-3-ulose 6-phosphate <=> D-Fructose 6-phosphate. Reaction R05339. No gene is listed for this step.
Step 3: D-Fructose 6-phosphate <=> D-Fructose 1,6-bisphosphate. ATP + D-Fructose 6-phosphate <=> ADP + D-Fructose 1,6-bisphosphate (R00756, EC 2.7.1.11). Catalysed by 6-phosphofructokinase 1: Kvar_4995, Kvar_5029; 6-phosphofructokinase 2: Kvar_2008.
Step 4: D-Fructose 1,6-bisphosphate <=> D-Glyceraldehyde 3-phosphate. D-Fructose 1,6-bisphosphate <=> Glycerone phosphate + D-Glyceraldehyde 3-phosphate (R01068, EC 4.1.2.13). Catalysed by fructose-bisphosphate aldolase, class II: Kvar_0714, Kvar_4032, Kvar_5026; fructose-bisphosphate aldolase, class I: Kvar_1518.

Further reactions:
  N-Acetyl-L-citrulline => L-Citrulline. N-Acetyl-L-citrulline + H2O <=> Acetate + L-Citrulline (R09107, EC 3.5.1.16). Catalysed by acetylornithine deacetylase: Kvar_2903, Kvar_4975.
  L-Threonine => 2-Oxobutanoate. L-Threonine <=> 2-Oxobutanoate + Ammonia (R00996, EC 4.3.1.19). Catalysed by threonine dehydratase: Kvar_1908, Kvar_4957.
  L-Arginine => L-Ornithine + Urea. L-Arginine + H2O <=> L-Ornithine + Urea (R00551, EC 3.5.3.1). Catalysed by arginase: Kvar_3326.
  O-Phospho-L-homoserine => L-Threonine. O-Phospho-L-homoserine + H2O <=> L-Threonine + Orthophosphate (R01466, EC 4.2.3.1). Catalysed by threonine synthase: Kvar_4390.
  Prephenate => L-Arogenate. Oxaloacetate + L-Arogenate <=> L-Aspartate + Prephenate (R01731, EC 2.6.1.57). Catalysed by aromatic-amino-acid transaminase: Kvar_2936, Kvar_4807.
  L-Arogenate => L-Phenylalanine. L-Arogenate <=> L-Phenylalanine + H2O + CO2 (R00691, EC 4.2.1.51, 4.2.1.91). Catalysed by cyclohexadienyl dehydratase: Kvar_1086; chorismate mutase / prephenate dehydratase: Kvar_1146.
  D-Ribose 5-phosphate => 5-Phospho-alpha-D-ribose 1-diphosphate. ATP + D-Ribose 5-phosphate <=> AMP + 5-Phospho-alpha-D-ribose 1-diphosphate (R01049, EC 2.7.6.1). Catalysed by ribose-phosphate pyrophosphokinase: Kvar_1944.
  L-Aspartate 4-semialdehyde => L-2,4-Diaminobutanoate. L-Glutamate + L-Aspartate 4-semialdehyde <=> 2-Oxoglutarate + L-2,4-Diaminobutanoate (R06977, EC 2.6.1.76). Catalysed by diaminobutyrate-2-oxoglutarate transaminase: Kvar_2499.
  3-Methyl-2-oxobutanoic acid => alpha-Isopropylmalate. alpha-Isopropylmalate + CoA <=> Acetyl-CoA + 3-Methyl-2-oxobutanoic acid + H2O (R01213, EC 2.3.3.13). Catalysed by 2-isopropylmalate synthase: Kvar_1052, Kvar_4303.
  alpha-Isopropylmalate => (2R,3S)-3-Isopropylmalate. (2R,3S)-3-Isopropylmalate <=> alpha-Isopropylmalate (R10170, EC 4.2.1.33). Catalysed by 3-isopropylmalate/(R)-2-methylmalate dehydratase large subunit: Kvar_4305; 3-isopropylmalate/(R)-2-methylmalate dehydratase small subunit: Kvar_4306.
  (2R,3S)-3-Isopropylmalate => 4-Methyl-2-oxopentanoate. (2R,3S)-3-Isopropylmalate + NAD+ <=> 4-Methyl-2-oxopentanoate + CO2 + NADH + H+ (R10052, EC 1.1.1.85). Catalysed by 3-isopropylmalate dehydrogenase: Kvar_4304.
  L-Aspartate <=> Oxaloacetate. L-Aspartate + 2-Oxoglutarate <=> Oxaloacetate + L-Glutamate (R00355, EC 2.6.1.1). Catalysed by aspartate aminotransferase: Kvar_1674, Kvar_3162, Kvar_4111; aspartate aminotransferase: Kvar_3421.
  L-Aspartate => L-Asparagine. ATP + L-Aspartate + Ammonia <=> AMP + Diphosphate + L-Asparagine (R00483, EC 6.3.1.1). Catalysed by aspartate--ammonia ligase: Kvar_5070.
  L-Aspartate => L-Asparagine. ATP + L-Aspartate + L-Glutamine + H2O <=> AMP + Diphosphate + L-Asparagine + L-Glutamate (R00578, EC 6.3.5.4). Catalysed by asparagine synthase (glutamine-hydrolysing): Kvar_3678.
  L-Glutamate => L-Glutamine. ATP + L-Glutamate + Ammonia <=> ADP + Orthophosphate + L-Glutamine (R00253, EC 6.3.1.2). Catalysed by glutamine synthetase: Kvar_5045.
  L-Glutamine => L-Glutamate. 2 L-Glutamate + NADP+ <=> L-Glutamine + 2-Oxoglutarate + NADPH + H+ (R00114, EC 1.4.1.13). Catalysed by glutamate synthase (NADPH) large chain: Kvar_0475; glutamate synthase (NADPH) small chain: Kvar_0474.
  L-Threonine <=> Glycine. L-Threonine <=> Glycine + Acetaldehyde (R00751, EC 4.1.2.48). Catalysed by threonine aldolase: Kvar_3473.
  Glycine <=> L-Serine. 5,10-Methylenetetrahydrofolate + Glycine + H2O <=> Tetrahydrofolate + L-Serine (R00945, EC 2.1.2.1). Catalysed by glycine hydroxymethyltransferase: Kvar_1187.
  L-Serine => Pyruvate. L-Serine <=> Pyruvate + Ammonia (R00220, EC 4.3.1.17, 4.3.1.19). Catalysed by L-serine dehydratase: Kvar_0915, Kvar_1852; threonine dehydratase: Kvar_1908, Kvar_4957.
  2-Oxoglutarate <=> L-Glutamate. L-Alanine + 2-Oxoglutarate <=> Pyruvate + L-Glutamate (R00258, EC 2.6.1.2). Catalysed by alanine-synthesizing transaminase: Kvar_1373.
  (S)-1-Pyrroline-5-carboxylate => L-Proline. L-Proline + NAD+ <=> (S)-1-Pyrroline-5-carboxylate + NADH + H+ (R01248, EC 1.5.1.2). Catalysed by pyrroline-5-carboxylate reductase: Kvar_1434, Kvar_4052.
  O-Phospho-L-serine => L-Cysteine. O-Phospho-L-serine + Hydrogen sulfide <=> L-Cysteine + Orthophosphate (R07274, EC 2.5.1.47). Catalysed by cysteine synthase: Kvar_1295, Kvar_3972.
  O-Acetyl-L-serine => S-Sulfo-L-cysteine. O-Acetyl-L-serine + Thiosulfate <=> S-Sulfo-L-cysteine + Acetate (R03132, EC 2.5.1.144). Catalysed by S-sulfo-L-cysteine synthase (O-acetyl-L-serine-dependent): Kvar_1287, Kvar_1652.
  L-Histidinol => L-Histidine. L-Histidinol + 2 NAD+ + H2O <=> L-Histidine + 2 NADH + 2 H+ (R01158, EC 1.1.1.23). Catalysed by histidinol dehydrogenase: Kvar_1579.
  L-Leucine <=> 4-Methyl-2-oxopentanoate. L-Leucine + 2-Oxoglutarate <=> 4-Methyl-2-oxopentanoate + L-Glutamate (R01090, EC 2.6.1.42). Catalysed by branched-chain amino acid aminotransferase: Kvar_4959.

Modules complete in this genome:
  Valine/isoleucine biosynthesis, pyruvate => valine / 2-oxobutanoate => isoleucine (M00019)
  Serine biosynthesis, glycerate-3P => serine (M00020)
  Cysteine biosynthesis, serine => cysteine (M00021)
  Shikimate pathway, phosphoenolpyruvate + erythrose-4P => chorismate (M00022)
  Tryptophan biosynthesis, chorismate => tryptophan (M00023)
  Phenylalanine biosynthesis, chorismate => phenylpyruvate => phenylalanine (M00024)
  Tyrosine biosynthesis, chorismate => HPP => tyrosine (M00025)
  Histidine biosynthesis, PRPP => histidine (M00026)
  Ornithine biosynthesis, glutamate => ornithine (M00028)
  Cysteine biosynthesis, homocysteine + serine => cysteine (M00338)
  Citrate cycle, first carbon oxidation, oxaloacetate => 2-oxoglutarate (M00010)
  Glycolysis, core module involving three-carbon compounds (M00002)
  PRPP biosynthesis, ribose-5P => PRPP (M00005)
  Pentose phosphate pathway, non-oxidative phase, fructose-6P => ribose-5P (M00007)
  Proline biosynthesis, glutamate => proline (M00015)
  Lysine biosynthesis, succinyl-DAP pathway, aspartate => lysine (M00016)
  Methionine biosynthesis, aspartate => homoserine => methionine (M00017)
  Threonine biosynthesis, aspartate => homoserine => threonine (M00018)
  Isoleucine biosynthesis, threonine => 2-oxobutanoate => isoleucine (M00570)
  Leucine biosynthesis, 2-oxoisovalerate => 2-oxoisocaproate (M00432)
  Arginine biosynthesis, ornithine => arginine (M00844)
